Lactobacillus plantarum strain RI-266 (Tjmoutinho/Lactobacillus): Anthocyanin biosynthesis
Organism: Lactiplantibacillus plantarum
6 reactions and 1 gene.
The model file names no subsystems; reactions are grouped by the subsystem or pathway that their identifiers have in BiGG, VMH, KEGG or MetaCyc, so a group may be only a fragment of its pathway.

1. hydroxycinnamoyl-CoA:anthocyanidin 3,5-diglucoside 5-O-glucoside-6'''-O-hydroxycinnamoyltransferase (rxn07670_c), EC 2.3.1.153
   4-Coumaroyl-CoA + Pelargonin ⇌ CoA + Pelargonidin 3-O-beta-D-glucoside 5-O-(6-coumaroyl-beta-D-glucoside)  (cytosol)
   Genes: 1590_._371_._peg_._300

2. hydroxycinnamoyl-CoA:anthocyanidin 3,5-diglucoside 5-O-glucoside-6'''-O-hydroxycinnamoyltransferase (rxn07721_c), EC 2.3.1.153
   Caffeoyl-CoA + Cyanin ⇌ CoA + Cyanidin 3-glucoside 5-caffeoylglucoside  (cytosol)
   Genes: 1590_._371_._peg_._300

3. hydroxycinnamoyl-CoA:anthocyanidin 3,5-diglucoside 5-O-glucoside-6'''-O-hydroxycinnamoyltransferase (rxn07734_c), EC 2.3.1.153
   Caffeoyl-CoA + Delphin ⇌ CoA + Delphinidin 3-glucoside 5-caffoyl-glucoside  (cytosol)
   Genes: 1590_._371_._peg_._300

4. hydroxycinnamoyl-CoA:anthocyanidin 3,5-diglucoside 5-O-glucoside-6'''-O-hydroxycinnamoyltransferase (rxn07673_c), EC 2.3.1.153
   4-Coumaroyl-CoA + Delphin ⇌ CoA + Delphinidin 3-O-beta-D-glucoside 5-O-(6-coumaroyl-beta-D-glucoside)  (cytosol)
   Genes: 1590_._371_._peg_._300

5. hydroxycinnamoyl-CoA:anthocyanidin 3,5-diglucoside 5-O-glucoside-6'''-O-hydroxycinnamoyltransferase (rxn07720_c), EC 2.3.1.153
   Caffeoyl-CoA + Pelargonin ⇌ CoA + Pelargonidin 3-glucoside 5-caffeoylglucoside  (cytosol)
   Genes: 1590_._371_._peg_._300

6. hydroxycinnamoyl-CoA:anthocyanidin 3,5-diglucoside 5-O-glucoside-6'''-O-hydroxycinnamoyltransferase (rxn07672_c), EC 2.3.1.153
   4-Coumaroyl-CoA + Cyanin ⇌ CoA + Cyanidin 3-O-beta-D-glucoside 5-O-(6-coumaroyl-beta-D-glucoside)  (cytosol)
   Genes: 1590_._371_._peg_._300